Quorum sensing - Chromobacterium sp. Rain0013
KEGG pathway chru02024
Organism: Chromobacterium sp. Rain0013 (Prokaryotes > Bacteria > Betaproteobacteria > Chromobacterium)
Genes are placed on KEGG's reference pathway by orthology. The organism may not use every step.
Only part of this genome's gene assignments is listed here.
Class: Cellular Processes > Cellular community - prokaryotes

Genes
* ribA (DXT74_12680): GTP cyclohydrolase II [K01497; EC 3.5.4.25]
* DXT74_15685: anthranilate synthase component I [K01657; EC 4.1.3.27]
* DXT74_12505: branched-chain amino acid ABC transporter substrate-binding protein [K01999]
* DXT74_00640: preprotein translocase subunit SecE [K03073]
* yajC (DXT74_18470): preprotein translocase subunit YajC [K03210]
* trbL (DXT74_20270): type IV secretion system protein TrbL [K07344]
* DXT74_02220: response regulator [K07666]
* DXT74_10410: Crp/Fnr family transcriptional regulator [K10914]
* ribD (DXT74_08755): diaminohydroxyphosphoribosylaminopyrimidine deaminase / 5-amino-6-(5-phosphoribosylamino)uracil reductase [K11752; EC 3.5.4.26, 1.1.1.193]
* DXT74_00225: acyl homoserine lactone synthase [K22957; EC 2.3.1.184]
